# Microbial metabolism in diverse environments - Azotobacter vinelandii DJ (part 1 of 3)
KEGG pathway avn01120
Organism: Azotobacter vinelandii DJ (Prokaryotes > Bacteria > other Gammaproteobacteria > Azotobacter)
Genes are placed on KEGG's reference pathway by orthology. The organism may not use every step.
Class: Pathway map

Catechol meta-cleavage, catechol => acetyl-CoA / 4-methylcatechol => propanoyl-CoA (module M00569, complete in this genome):
Step 1: Catechol <=> 2-Hydroxymuconate semialdehyde. Catechol + Oxygen <=> 2-Hydroxymuconate semialdehyde (R00816, EC 1.13.11.2). Catalysed by catechol 2,3-dioxygenase: xylE (Avin_08720), dmpB (Avin_08800), lapB (Avin_30770).
Step 2: 2-Hydroxymuconate semialdehyde <=> 2-Hydroxymuconate. 2-Hydroxymuconate semialdehyde + NAD+ + H2O <=> 2-Hydroxymuconate + NADH + H+ (R02762, EC 1.2.1.85). Catalysed by aminomuconate-semialdehyde/2-hydroxymuconate-6-semialdehyde dehydrogenase: xylG (Avin_08730), lapC (Avin_30620).
Step 3: 2-Hydroxymuconate <=> gamma-Oxalocrotonate (R03966, EC 5.3.2.6). Catalysed by 4-oxalocrotonate tautomerase: xylH (Avin_08690), dmpI (Avin_08790), lapI (Avin_30590), Avin_45080.
Step 4: gamma-Oxalocrotonate <=> 2-Hydroxy-2,4-pentadienoate. gamma-Oxalocrotonate <=> 2-Hydroxy-2,4-pentadienoate + CO2 (R02602, EC 4.1.1.77). Catalysed by 2-oxo-3-hexenedioate decarboxylase: xylI (Avin_08680), lapH (Avin_30600).
Step 5: 2-Hydroxy-2,4-pentadienoate <=> 4-Hydroxy-2-oxopentanoate. 2-Hydroxy-2,4-pentadienoate + H2O <=> 4-Hydroxy-2-oxopentanoate (R02601, EC 4.2.1.80). Catalysed by 2-keto-4-pentenoate hydratase: mhpD (Avin_15110), Avin_42150; 2-oxopent-4-enoate/cis-2-oxohex-4-enoate hydratase: xylJ (Avin_08670), lapE (Avin_30610).
Step 6: 4-Hydroxy-2-oxopentanoate <=> Pyruvate + Acetaldehyde. Acetaldehyde + Pyruvate <=> 4-Hydroxy-2-oxopentanoate (R00750, EC 4.1.3.39). Catalysed by 4-hydroxy 2-oxovalerate aldolase: xylK (Avin_08740), mphE (Avin_15130), Avin_42120; 4-hydroxy-2-oxovalerate/4-hydroxy-2-oxohexanoate aldolase: lapG (Avin_30570).
Step 7: Acetaldehyde <=> Acetyl-CoA. Acetaldehyde + CoA + NAD+ <=> Acetyl-CoA + NADH + H+ (R00228, EC 1.2.1.10). Catalysed by acetaldehyde dehydrogenase: xylQ (Avin_08700), mhpF (Avin_15120), Avin_42130; acetaldehyde/propanal dehydrogenase: lapF (Avin_30580).
Step 8: New starting compound: 4-Methylcatechol <=> 2-Hydroxy-5-methyl-cis,cis-muconic semialdehyde. 4-Methylcatechol + Oxygen <=> 2-Hydroxy-5-methyl-cis,cis-muconic semialdehyde (R05295, EC 1.13.11.2). Catalysed by catechol 2,3-dioxygenase: xylE, dmpB, lapB.
Step 9: 2-Hydroxy-5-methyl-cis,cis-muconic semialdehyde <=> 2-Hydroxy-5-methyl-cis,cis-muconate. 2-Hydroxy-5-methyl-cis,cis-muconic semialdehyde + NAD+ + H2O <=> 2-Hydroxy-5-methyl-cis,cis-muconate + NADH + H+ (R05353, EC 1.2.1.85). Catalysed by aminomuconate-semialdehyde/2-hydroxymuconate-6-semialdehyde dehydrogenase: xylG, lapC.
Step 10: 2-Hydroxy-5-methyl-cis,cis-muconate <=> 2-Oxo-5-methyl-cis-muconate (R05389, EC 5.3.2.6). Catalysed by 4-oxalocrotonate tautomerase: xylH, dmpI, lapI, Avin_45080.
Step 11: 2-Oxo-5-methyl-cis-muconate <=> 2-Hydroxy-cis-hex-2,4-dienoate. 2-Oxo-5-methyl-cis-muconate <=> 2-Hydroxy-cis-hex-2,4-dienoate + CO2 (R05374, EC 4.1.1.77). Catalysed by 2-oxo-3-hexenedioate decarboxylase: xylI, lapH.
Step 12: 2-Hydroxy-cis-hex-2,4-dienoate <=> 4-Hydroxy-2-oxohexanoic acid. 2-Hydroxy-cis-hex-2,4-dienoate + H2O <=> 4-Hydroxy-2-oxohexanoic acid (R05864, EC 4.2.1.132). Catalysed by 2-oxopent-4-enoate/cis-2-oxohex-4-enoate hydratase: xylJ, lapE.
Step 13: 4-Hydroxy-2-oxohexanoic acid <=> Pyruvate + Propanal. Propanal + Pyruvate <=> 4-Hydroxy-2-oxohexanoic acid (R05298, EC 4.1.3.43). Catalysed by 4-hydroxy-2-oxovalerate/4-hydroxy-2-oxohexanoate aldolase: lapG.
Step 14: Propanal <=> Propanoyl-CoA. Propanal + NAD+ + CoA <=> Propanoyl-CoA + NADH + H+ (R09097, EC 1.2.1.87). Catalysed by acetaldehyde/propanal dehydrogenase: lapF.

Benzoate degradation, benzoate => catechol / methylbenzoate => methylcatechol (module M00551, complete in this genome):
Step 1: Benzoate <=> (1R,6S)-1,6-Dihydroxycyclohexa-2,4-diene-1-carboxylate. Benzoate + NADH + H+ + Oxygen <=> (1R,6S)-1,6-Dihydroxycyclohexa-2,4-diene-1-carboxylate + NAD+ (R05621, EC 1.14.12.10). Catalysed by benzoate/toluate 1,2-dioxygenase subunit alpha: benA (Avin_08590); benzoate/toluate 1,2-dioxygenase subunit beta: benB (Avin_08600); benzoate/toluate 1,2-dioxygenase reductase component: benC (Avin_08610).
Step 2: (1R,6S)-1,6-Dihydroxycyclohexa-2,4-diene-1-carboxylate <=> Catechol. (1R,6S)-1,6-Dihydroxycyclohexa-2,4-diene-1-carboxylate + NAD+ <=> Catechol + NADH + CO2 + H+ (R00813, EC 1.3.1.25). Catalysed by dihydroxycyclohexadiene carboxylate dehydrogenase: benD (Avin_08620).
Step 3: New starting compound: Toluate <=> cis-1,2-Dihydroxy-4-methylcyclohexa-3,5-diene-1-carboxylate. Toluate + Oxygen + NADH + H+ <=> cis-1,2-Dihydroxy-4-methylcyclohexa-3,5-diene-1-carboxylate + NAD+ (R05290, EC 1.14.12.-). Catalysed by benzoate/toluate 1,2-dioxygenase subunit alpha: benA; benzoate/toluate 1,2-dioxygenase subunit beta: benB; benzoate/toluate 1,2-dioxygenase reductase component: benC.
Step 4: cis-1,2-Dihydroxy-4-methylcyclohexa-3,5-diene-1-carboxylate <=> 4-Methylcatechol. cis-1,2-Dihydroxy-4-methylcyclohexa-3,5-diene-1-carboxylate + NAD+ <=> 4-Methylcatechol + CO2 + NADH + H+ (R05292, EC 1.3.1.67). Catalysed by dihydroxycyclohexadiene carboxylate dehydrogenase: benD.
Step 5: New starting compound: o-Toluate <=> 1,2-Dihydroxy-6-methylcyclohexa-3,5-dienecarboxylate. o-Toluate + Oxygen + NADH + H+ <=> 1,2-Dihydroxy-6-methylcyclohexa-3,5-dienecarboxylate + NAD+ (R05428, EC 1.14.12.-). Catalysed by benzoate/toluate 1,2-dioxygenase subunit alpha: benA; benzoate/toluate 1,2-dioxygenase subunit beta: benB; benzoate/toluate 1,2-dioxygenase reductase component: benC.
Step 6: 1,2-Dihydroxy-6-methylcyclohexa-3,5-dienecarboxylate <=> 2,3-Dihydroxytoluene. 1,2-Dihydroxy-6-methylcyclohexa-3,5-dienecarboxylate + NAD+ <=> 2,3-Dihydroxytoluene + NADH + CO2 + H+ (R05314, EC 1.3.1.68). Catalysed by dihydroxycyclohexadiene carboxylate dehydrogenase: benD.
Step 7: New starting compound: m-Methylbenzoate <=> 1,6-Dihydroxy-5-methylcyclohexa-2,4-dienecarboxylate. m-Methylbenzoate + NADH + Oxygen + H+ <=> 1,6-Dihydroxy-5-methylcyclohexa-2,4-dienecarboxylate + NAD+ (R05665, EC 1.14.12.-). Catalysed by benzoate/toluate 1,2-dioxygenase subunit alpha: benA; benzoate/toluate 1,2-dioxygenase subunit beta: benB; benzoate/toluate 1,2-dioxygenase reductase component: benC.
Step 8: 1,6-Dihydroxy-5-methylcyclohexa-2,4-dienecarboxylate <=> 2,3-Dihydroxytoluene. 1,6-Dihydroxy-5-methylcyclohexa-2,4-dienecarboxylate + NAD+ <=> 2,3-Dihydroxytoluene + CO2 + NADH + H+ (R05309, EC 1.3.1.-). Catalysed by dihydroxycyclohexadiene carboxylate dehydrogenase: benD.

Methylcitrate cycle (module M00982, complete in this genome):
Step 1: Oxaloacetate + Propanoyl-CoA <=> 2-Methylcitrate. 2-Methylcitrate + CoA <=> Propanoyl-CoA + Oxaloacetate + H2O (R00931, EC 2.3.3.5). Catalysed by 2-methylcitrate synthase: prpC (Avin_23220).
Step 2: 2-Methylcitrate <=> 2-Methyl-trans-aconitate. 2-Methylcitrate <=> 2-Methyl-trans-aconitate + H2O (R11263, EC 4.2.1.117). Catalysed by 2-methylcitrate dehydratase (2-methyl-trans-aconitate forming): acnD (Avin_23230).
Step 3: 2-Methyl-trans-aconitate <=> (Z)-But-2-ene-1,2,3-tricarboxylate (R11264, EC 5.3.3.-). Catalysed by 2-methylaconitate isomerase: prpF (Avin_23250).
Step 4: (Z)-But-2-ene-1,2,3-tricarboxylate <=> (2S,3R)-3-Hydroxybutane-1,2,3-tricarboxylate. (2S,3R)-3-Hydroxybutane-1,2,3-tricarboxylate <=> (Z)-But-2-ene-1,2,3-tricarboxylate + H2O (R04425, EC 4.2.1.99). Catalysed by aconitate hydratase 2 / 2-methylisocitrate dehydratase: acnB (Avin_23470); aconitate hydratase A / 2-methylisocitrate dehydratase: acnA (Avin_20040).
Step 5: (2S,3R)-3-Hydroxybutane-1,2,3-tricarboxylate <=> Succinate. (2S,3R)-3-Hydroxybutane-1,2,3-tricarboxylate <=> Pyruvate + Succinate (R00409, EC 4.1.3.30). Catalysed by isocitrate/methylisocitrate lyase: Avin_28420; methylisocitrate lyase: prpB (Avin_23210).
Step 6: Succinate <=> Fumarate. Quinone + Succinate <=> Hydroquinone + Fumarate (R02164, EC 1.3.5.1). Catalysed by succinate dehydrogenase flavoprotein subunit: sdhA (Avin_29790); succinate dehydrogenase iron-sulfur subunit: sdhB (Avin_29780); succinate dehydrogenase cytochrome b subunit: sdhC (Avin_29810); succinate dehydrogenase membrane anchor subunit: sdhD (Avin_29800).
Step 7: Fumarate <=> (S)-Malate. (S)-Malate <=> Fumarate + H2O (R01082, EC 4.2.1.2). Catalysed by fumarate hydratase, class I: fumB (Avin_38440); fumarate hydratase, class II: fumC1 (Avin_27180), fumC2 (Avin_34880).
Step 8: (S)-Malate <=> Oxaloacetate. (S)-Malate + Quinone <=> Oxaloacetate + Hydroquinone (R00361, EC 1.1.5.4). Catalysed by malate dehydrogenase (quinone): mqo (Avin_04080), mqo (Avin_41330).

Pentose phosphate pathway, non-oxidative phase, fructose-6P => ribose-5P (module M00007, complete in this genome):
Step 1: D-Fructose 6-phosphate + D-Glyceraldehyde 3-phosphate <=> D-Erythrose 4-phosphate + D-Xylulose 5-phosphate (R01067, EC 2.2.1.1). Catalysed by transketolase: tktA-3 (Avin_05570), tktA-1 (Avin_22150), tktA-2 (Avin_27330).
Step 2: D-Erythrose 4-phosphate + D-Fructose 6-phosphate <=> Sedoheptulose 7-phosphate + D-Glyceraldehyde 3-phosphate. Sedoheptulose 7-phosphate + D-Glyceraldehyde 3-phosphate <=> D-Erythrose 4-phosphate + D-Fructose 6-phosphate (R08575, EC 2.2.1.2). Catalysed by transaldolase: talB-1 (Avin_22140), talB-2 (Avin_27340), talB-3 (Avin_32700).
Step 3: Sedoheptulose 7-phosphate + D-Glyceraldehyde 3-phosphate <=> D-Ribose 5-phosphate + D-Xylulose 5-phosphate (R01641, EC 2.2.1.1). Catalysed by transketolase: tktA-3, tktA-1, tktA-2.
Step 4: D-Xylulose 5-phosphate <=> D-Ribulose 5-phosphate. D-Ribulose 5-phosphate <=> D-Xylulose 5-phosphate (R01529, EC 5.1.3.1). Catalysed by ribulose-phosphate 3-epimerase: rpe (Avin_46660).
Step 5: D-Ribulose 5-phosphate <=> D-Ribose 5-phosphate. D-Ribose 5-phosphate <=> D-Ribulose 5-phosphate (R01056, EC 5.3.1.6). Catalysed by ribose 5-phosphate isomerase A: rpiA-1 (Avin_22160), rpiA-2 (Avin_48280); ribose 5-phosphate isomerase B: rpiB (Avin_22120).

Entner-Doudoroff pathway, glucose-6P => glyceraldehyde-3P + pyruvate (module M00008, complete in this genome):
Step 1: beta-D-Glucose 6-phosphate <=> D-Glucono-1,5-lactone 6-phosphate. beta-D-Glucose 6-phosphate + NADP+ <=> D-Glucono-1,5-lactone 6-phosphate + NADPH + H+ (R02736, EC 1.1.1.363, 1.1.1.49). Catalysed by glucose-6-phosphate 1-dehydrogenase: zwf-4 (Avin_02020), zwf-3 (Avin_16620), zwf-2 (Avin_17630), zwf-1 (Avin_27260).
Step 2: D-Glucono-1,5-lactone 6-phosphate <=> 6-Phospho-D-gluconate. D-Glucono-1,5-lactone 6-phosphate + H2O <=> 6-Phospho-D-gluconate (R02035, EC 3.1.1.31). Catalysed by 6-phosphogluconolactonase: pgl-1 (Avin_15710), pgl-2 (Avin_17640); 6-phosphogluconolactonase: ybhE (Avin_27450).
Step 3: 6-Phospho-D-gluconate <=> 2-Dehydro-3-deoxy-6-phospho-D-gluconate. 6-Phospho-D-gluconate <=> 2-Dehydro-3-deoxy-6-phospho-D-gluconate + H2O (R02036, EC 4.2.1.12). Catalysed by phosphogluconate dehydratase: edd-1 (Avin_15680), edd-2 (Avin_27280).
Step 4: 2-Dehydro-3-deoxy-6-phospho-D-gluconate <=> D-Glyceraldehyde 3-phosphate + Pyruvate (R05605, EC 4.1.2.14). Catalysed by 2-dehydro-3-deoxyphosphogluconate aldolase / (4S)-4-hydroxy-2-oxoglutarate aldolase: eda-2 (Avin_15720), eda-1 (Avin_27250), Avin_34340.

Assimilatory sulfate reduction, sulfate => H2S (module M00176, complete in this genome):
Step 1: Sulfate <=> Adenylyl sulfate. ATP + Sulfate <=> Diphosphate + Adenylyl sulfate (R00529, EC 2.7.7.4). Catalysed by bifunctional enzyme CysN/CysC: cysN (Avin_12980); sulfate adenylyltransferase subunit 2: cysD (Avin_12970).
Step 2: Adenylyl sulfate <=> 3'-Phosphoadenylyl sulfate. ATP + Adenylyl sulfate <=> ADP + 3'-Phosphoadenylyl sulfate (R00509, EC 2.7.1.25). Catalysed by adenylylsulfate kinase: cysC2 (Avin_00500), cysC1 (Avin_16180), Avin_24694; bifunctional enzyme CysN/CysC: cysN.
Step 3: 3'-Phosphoadenylyl sulfate <=> Sulfite. Thioredoxin + 3'-Phosphoadenylyl sulfate <=> Thioredoxin disulfide + Sulfite + Adenosine 3',5'-bisphosphate (R02021, EC 1.8.4.8). Catalysed by phosphoadenosine phosphosulfate reductase: cysH (Avin_23150).
Step 4: Sulfite <=> Hydrogen sulfide. Hydrogen sulfide + 3 NADP+ + 3 H2O <=> Sulfite + 3 NADPH + 3 H+ (R00858, EC 1.8.1.2). Catalysed by sulfite reductase (NADPH) flavoprotein alpha-component: Avin_12370, Avin_12440; sulfite reductase (NADPH) hemoprotein beta-component: cysI (Avin_27520).

Assimilatory nitrate reduction, nitrate => ammonia (module M00531, complete in this genome):
Step 1: Nitrate <=> Nitrite. Nitrite + Acceptor + H2O <=> Nitrate + Reduced acceptor (R00798, EC 1.7.99.-). Catalysed by assimilatory nitrate reductase catalytic subunit: nasB (Avin_23350).
Step 2: Nitrite <=> Ammonia. Ammonia + 3 NAD+ + 2 H2O <=> Nitrite + 3 NADH + 3 H+ (R00787, EC 1.7.1.4). Catalysed by nitrite reductase [NAD(P)H] small subunit: Avin_23360; nitrite reductase [NAD(P)H] large subunit: nasA (Avin_23370). Alternatively: Ammonia + 3 NADP+ + 2 H2O <=> Nitrite + 3 NADPH + 3 H+ (R00789, EC 1.7.1.4). Catalysed by nitrite reductase [NAD(P)H] small subunit: Avin_23360; nitrite reductase [NAD(P)H] large subunit: nasA.

Benzene degradation, benzene => catechol (module M00548, complete in this genome):
Step 1: Benzene <=> Phenol. Benzene + Oxygen + NADH + H+ <=> Phenol + NAD+ + H2O (R10042, EC 1.14.13.244). Catalysed by phenol/toluene 2-monooxygenase (NADH) P3/A3: dmpN (Avin_08830), lapN (Avin_30730); phenol/toluene 2-monooxygenase (NADH) P1/A1: dpmL (Avin_08850), lapL (Avin_30750); phenol/toluene 2-monooxygenase (NADH) P2/A2: dmpM (Avin_08840), lapM (Avin_30740); phenol/toluene 2-monooxygenase (NADH) P4/A4: dmpO (Avin_08820), lapO (Avin_30720); phenol/toluene 2-monooxygenase (NADH) P5/A5: dmpP (Avin_08810), lapP (Avin_30710); phenol/toluene 2-monooxygenase (NADH) P0/A0: dmpK (Avin_08860), lapK (Avin_30760).
Step 2: Phenol <=> Catechol. Phenol + Oxygen + NADH + H+ <=> Catechol + NAD+ + H2O (R10043, EC 1.14.13.244). Catalysed by phenol/toluene 2-monooxygenase (NADH) P3/A3: dmpN, lapN; phenol/toluene 2-monooxygenase (NADH) P1/A1: dpmL, lapL; phenol/toluene 2-monooxygenase (NADH) P2/A2: dmpM, lapM; phenol/toluene 2-monooxygenase (NADH) P4/A4: dmpO, lapO; phenol/toluene 2-monooxygenase (NADH) P5/A5: dmpP, lapP; phenol/toluene 2-monooxygenase (NADH) P0/A0: dmpK, lapK.

Phosphate acetyltransferase-acetate kinase pathway, acetyl-CoA => acetate (module M00579, complete in this genome):
Step 1: Acetyl-CoA <=> Acetyl phosphate. Acetyl-CoA + Orthophosphate <=> CoA + Acetyl phosphate (R00230, EC 2.3.1.8). Catalysed by phosphate acetyltransferase: pta-3 (Avin_44020); phosphate acetyltransferase: pta-1 (Avin_34550), pta-2 (Avin_41130).
Step 2: Acetyl phosphate <=> Acetate. ATP + Acetate <=> ADP + Acetyl phosphate (R00315, EC 2.7.2.1). Catalysed by acetate kinase: ackA-1 (Avin_34560), ackA-2 (Avin_41120), ackA-3 (Avin_44030).

CAM (Crassulacean acid metabolism), light (module M00169, complete in this genome):
Step 1: (S)-Malate <=> Pyruvate + CO2. (S)-Malate + NADP+ <=> Pyruvate + CO2 + NADPH + H+ (R00216, EC 1.1.1.40). Catalysed by malate dehydrogenase (oxaloacetate-decarboxylating)(NADP+): maeB2 (Avin_43250), maeB (Avin_45330).
Step 2: Pyruvate <=> Phosphoenolpyruvate. ATP + Pyruvate + Orthophosphate <=> AMP + Phosphoenolpyruvate + Diphosphate (R00206, EC 2.7.9.1). Catalysed by pyruvate, orthophosphate dikinase: ppdK (Avin_17850).

Reductive pentose phosphate cycle (Calvin cycle) (module M00165, partly present):
Step 1: CO2 + D-Ribulose 1,5-bisphosphate <=> 3-Phospho-D-glycerate. Reaction R00024. No gene is listed for this step.
Step 2: 3-Phospho-D-glycerate <=> 3-Phospho-D-glyceroyl phosphate. ATP + 3-Phospho-D-glycerate <=> ADP + 3-Phospho-D-glyceroyl phosphate (R01512, EC 2.7.2.3). Catalysed by phosphoglycerate kinase: pgk (Avin_05590).
Step 3: 3-Phospho-D-glyceroyl phosphate <=> D-Glyceraldehyde 3-phosphate. D-Glyceraldehyde 3-phosphate + Orthophosphate + NAD+ <=> 3-Phospho-D-glyceroyl phosphate + NADH + H+ (R01061, EC 1.2.1.12). Catalysed by glyceraldehyde 3-phosphate dehydrogenase (phosphorylating): gapB (Avin_14580).
Step 4: D-Glyceraldehyde 3-phosphate <=> Glycerone phosphate (R01015, EC 5.3.1.1). Catalysed by triosephosphate isomerase (TIM): tpiA-2 (Avin_45770), tpiA-3 (Avin_49910), tpiA-1 (Avin_49960).
Step 5: D-Glyceraldehyde 3-phosphate + Glycerone phosphate <=> D-Fructose 1,6-bisphosphate. D-Fructose 1,6-bisphosphate <=> Glycerone phosphate + D-Glyceraldehyde 3-phosphate (R01068, EC 4.1.2.13). Catalysed by fructose-bisphosphate aldolase, class II: fba (Avin_05600).
Step 6: D-Fructose 1,6-bisphosphate <=> D-Fructose 6-phosphate. D-Fructose 1,6-bisphosphate + H2O <=> D-Fructose 6-phosphate + Orthophosphate (R00762, EC 3.1.3.11). Catalysed by fructose-1,6-bisphosphatase I: fbp (Avin_45640).
Step 7: D-Fructose 6-phosphate + D-Glyceraldehyde 3-phosphate <=> D-Erythrose 4-phosphate + D-Xylulose 5-phosphate. Reaction R01067 (tktA-3, tktA-1, tktA-2), as in step 1 of module M00007.
Step 8: D-Erythrose 4-phosphate + Glycerone phosphate <=> Sedoheptulose 1,7-bisphosphate. Sedoheptulose 1,7-bisphosphate <=> Glycerone phosphate + D-Erythrose 4-phosphate (R01829, EC 4.1.2.13). Catalysed by fructose-bisphosphate aldolase, class II: fba.
Step 9: From the product of step 7: D-Erythrose 4-phosphate + D-Fructose 6-phosphate <=> Sedoheptulose 7-phosphate + D-Glyceraldehyde 3-phosphate. Reaction R08575 (talB-1, talB-2, talB-3), as in step 2 of module M00007.
Step 10: From the product of step 8: Sedoheptulose 1,7-bisphosphate <=> Sedoheptulose 7-phosphate. Reaction R01845. No gene is listed for this step.
Step 11: Sedoheptulose 7-phosphate + D-Glyceraldehyde 3-phosphate <=> D-Ribose 5-phosphate + D-Xylulose 5-phosphate. Reaction R01641 (tktA-3, tktA-1, tktA-2), as in step 3 of module M00007.
Step 12: D-Ribose 5-phosphate <=> D-Ribulose 5-phosphate. Reaction R01056 (rpiA-1, rpiA-2, rpiB), as in step 5 of module M00007.
Step 13: From the product of step 11: D-Xylulose 5-phosphate <=> D-Ribulose 5-phosphate. Reaction R01529 (rpe), as in step 4 of module M00007.
Step 14: D-Ribulose 5-phosphate <=> D-Ribulose 1,5-bisphosphate. Reaction R01523. No gene is listed for this step.

Pentose phosphate pathway (Pentose phosphate cycle) (module M00004, partly present):
Step 1: beta-D-Glucose 6-phosphate <=> D-Glucono-1,5-lactone 6-phosphate. Reaction R02736 (zwf-4, zwf-3, zwf-2, zwf-1), as in step 1 of module M00008. Alternatively: beta-D-Glucose 6-phosphate + NAD+ <=> D-Glucono-1,5-lactone 6-phosphate + NADH + H+ (R10907, EC 1.1.1.363). Catalysed by glucose-6-phosphate 1-dehydrogenase: zwf-4, zwf-3, zwf-2, zwf-1.
Step 2: D-Glucono-1,5-lactone 6-phosphate <=> 6-Phospho-D-gluconate. Reaction R02035 (pgl-1, pgl-2, ybhE), as in step 2 of module M00008.
Step 3: 6-Phospho-D-gluconate <=> D-Ribulose 5-phosphate. Reaction R01528 or R10221. No gene is listed for this step.
Step 4: D-Ribulose 5-phosphate <=> D-Xylulose 5-phosphate. Reaction R01529 (rpe), as in step 4 of module M00007.
Step 5: From the product of step 3: D-Ribulose 5-phosphate <=> D-Ribose 5-phosphate. Reaction R01056 (rpiA-1, rpiA-2, rpiB), as in step 5 of module M00007.
Step 6: D-Ribose 5-phosphate + D-Xylulose 5-phosphate <=> Sedoheptulose 7-phosphate + D-Glyceraldehyde 3-phosphate. Reaction R01641 (tktA-3, tktA-1, tktA-2), as in step 3 of module M00007.
Step 7: Sedoheptulose 7-phosphate + D-Glyceraldehyde 3-phosphate <=> D-Erythrose 4-phosphate + D-Fructose 6-phosphate. Reaction R08575 (talB-1, talB-2, talB-3), as in step 2 of module M00007.
Step 8: D-Erythrose 4-phosphate + D-Xylulose 5-phosphate <=> D-Fructose 6-phosphate + D-Glyceraldehyde 3-phosphate. Reaction R01067 (tktA-3, tktA-1, tktA-2), as in step 1 of module M00007.
Step 9: D-Fructose 6-phosphate <=> alpha-D-Glucose 6-phosphate. alpha-D-Glucose 6-phosphate <=> D-Fructose 6-phosphate (R13199, EC 5.3.1.9). Catalysed by glucose-6-phosphate isomerase: pgi-2 (Avin_16630), pgi-1 (Avin_17650), pgi-3 (Avin_42740).
Step 10: alpha-D-Glucose 6-phosphate <=> beta-D-Glucose 6-phosphate (R02739, EC 5.1.3.15, 5.3.1.9). Catalysed by glucose-6-phosphate 1-epimerase: Avin_48620; glucose-6-phosphate isomerase: pgi-2, pgi-1, pgi-3.

Reductive citrate cycle (Arnon-Buchanan cycle) (module M00173, partly present):
Step 1: Acetyl-CoA <=> Pyruvate. Reaction R01196 or R10866. No gene is listed for this step.
Step 2: Pyruvate <=> Phosphoenolpyruvate. ATP + Pyruvate + H2O <=> AMP + Phosphoenolpyruvate + Orthophosphate (R00199, EC 2.7.9.2). Catalysed by pyruvate, water dikinase: ppsA (Avin_23280). Alternatively: Reaction R00206 (ppdK), as in step 2 of module M00169.
Step 3: Phosphoenolpyruvate <=> Oxaloacetate. Orthophosphate + Oxaloacetate <=> H2O + Phosphoenolpyruvate + CO2 (R00345, EC 4.1.1.31). Catalysed by phosphoenolpyruvate carboxylase: ppc (Avin_39300).
- Alternative to steps 2-3: Pyruvate <=> Oxaloacetate. ATP + Pyruvate + HCO3- <=> ADP + Orthophosphate + Oxaloacetate (R00344, EC 6.4.1.1). Catalysed by pyruvate carboxylase subunit A: pycA (Avin_02050); pyruvate carboxylase subunit B: pycB (Avin_02060).
Step 4: Oxaloacetate <=> (S)-Malate. Reaction R00342. No gene is listed for this step.
Step 5: (S)-Malate <=> Fumarate. Reaction R01082 (fumB, fumC1, fumC2), as in step 7 of module M00982.
Step 6: Fumarate <=> Succinate. Reaction R02164 (sdhA, sdhB, sdhC, sdhD), as in step 6 of module M00982.
Step 7: Succinate <=> Succinyl-CoA. ATP + Succinate + CoA <=> ADP + Orthophosphate + Succinyl-CoA (R00405, EC 6.2.1.5). Catalysed by succinyl-CoA synthetase alpha subunit: sucC (Avin_29730); succinyl-CoA synthetase beta subunit: Avin_29740.
Step 8: Succinyl-CoA <=> 2-Oxoglutarate. Reaction R01197. No gene is listed for this step.
Step 9: 2-Oxoglutarate <=> Isocitrate. Isocitrate + NADP+ <=> 2-Oxoglutarate + CO2 + NADPH + H+ (R00267, EC 1.1.1.42). Catalysed by isocitrate dehydrogenase: icd (Avin_28310).
Step 10: Isocitrate <=> cis-Aconitate. Isocitrate <=> cis-Aconitate + H2O (R01900, EC 4.2.1.3). Catalysed by aconitate hydratase: acnA; aconitate hydratase 2 / 2-methylisocitrate dehydratase: acnB.
Step 11: cis-Aconitate <=> Citrate. Citrate <=> cis-Aconitate + H2O (R01325, EC 4.2.1.3). Catalysed by aconitate hydratase: acnA; aconitate hydratase 2 / 2-methylisocitrate dehydratase: acnB.
Step 12: Citrate <=> (3S)-Citryl-CoA. Reaction R01322. No gene is listed for this step.
Step 13: (3S)-Citryl-CoA <=> Oxaloacetate + Acetyl-CoA. Reaction R00354. No gene is listed for this step.

Lysine degradation, bacteria, L-lysine => glutarate => succinate/acetyl-CoA (module M00957, partly present):
Step 1: L-Lysine <=> 5-Aminopentanamide. Reaction R00449. No gene is listed for this step.
Step 2: 5-Aminopentanamide <=> 5-Aminopentanoate. Reaction R02273. No gene is listed for this step.
Step 3: 5-Aminopentanoate <=> 5-Oxopentanoate. 5-Aminopentanoate + 2-Oxoglutarate <=> 5-Oxopentanoate + L-Glutamate (R02274, EC 2.6.1.48). Catalysed by 5-aminovalerate/4-aminobutyrate aminotransferase: gabT (Avin_46670).
Step 4: 5-Oxopentanoate <=> Glutarate. 5-Oxopentanoate + NAD+ + H2O <=> Glutarate + NADH + H+ (R02401, EC 1.2.1.20). Catalysed by succinate-semialdehyde dehydrogenase / glutarate-semialdehyde dehydrogenase: Avin_32220, Avin_49080.
Step 5: Glutarate + 2-Oxoglutarate <=> (S)-2-Hydroxyglutarate + Succinate. Reaction R12216. No gene is listed for this step.
Step 6: (S)-2-Hydroxyglutarate <=> 2-Oxoglutarate. (S)-2-Hydroxyglutarate + Quinone <=> 2-Oxoglutarate + Hydroquinone (R12217, EC 1.1.5.13). Catalysed by (S)-2-hydroxyglutarate dehydrogenase: Avin_26830.
Step 7: From the product of step 4: Glutarate <=> Glutaryl-CoA. Glutarate + Succinyl-CoA <=> Glutaryl-CoA + Succinate (R13035, EC 2.8.3.-). Catalysed by glutaryl-CoA transferase: Avin_24920.
Step 8: Glutaryl-CoA <=> Crotonoyl-CoA. Glutaryl-CoA + Electron-transferring flavoprotein <=> Crotonoyl-CoA + Reduced electron-transferring flavoprotein + CO2 (R02488, EC 1.3.8.6). Catalysed by glutaryl-CoA dehydrogenase: Avin_24930.
Step 9: Crotonoyl-CoA <=> (S)-3-Hydroxybutanoyl-CoA. (S)-3-Hydroxybutanoyl-CoA <=> Crotonoyl-CoA + H2O (R03026, EC 4.2.1.17). Catalysed by enoyl-CoA hydratase: Avin_10710; 3-hydroxyacyl-CoA dehydrogenase / enoyl-CoA hydratase / 3-hydroxybutyryl-CoA epimerase / enoyl-CoA isomerase: fadB1 (Avin_14440), fadB2 (Avin_16390).
Step 10: (S)-3-Hydroxybutanoyl-CoA <=> Acetoacetyl-CoA. (S)-3-Hydroxybutanoyl-CoA + NAD+ <=> Acetoacetyl-CoA + NADH + H+ (R01975, EC 1.1.1.35). Catalysed by 3-hydroxyacyl-CoA dehydrogenase / enoyl-CoA hydratase / 3-hydroxybutyryl-CoA epimerase / enoyl-CoA isomerase: fadB1, fadB2; 3-hydroxyacyl-CoA dehydrogenase: Avin_17350.
Step 11: Acetoacetyl-CoA <=> Acetyl-CoA. 2 Acetyl-CoA <=> CoA + Acetoacetyl-CoA (R00238, EC 2.3.1.16, 2.3.1.9). Catalysed by acetyl-CoA C-acetyltransferase: Avin_07370, aat1 (Avin_14260), Avin_16380, Avin_17360, Avin_22240, phbA (Avin_23640), bktA (Avin_51590); acetyl-CoA acyltransferase: fadA (Avin_14450).

Trans-cinnamate degradation, trans-cinnamate => acetyl-CoA (module M00545, partly present):
Step 1: trans-Cinnamate <=> cis-3-(3-Carboxyethenyl)-3,5-cyclohexadiene-1,2-diol. Reaction R06783. No gene is listed for this step.
Step 2: cis-3-(3-Carboxyethenyl)-3,5-cyclohexadiene-1,2-diol <=> trans-2,3-Dihydroxycinnamate. Reaction R06785. No gene is listed for this step.
Step 3: From the substrate of step 1: trans-Cinnamate => trans-3-Hydroxycinnamate. Reaction R06781. No gene is listed for this step.
Step 4: trans-3-Hydroxycinnamate <=> trans-2,3-Dihydroxycinnamate. Reaction R06787. No gene is listed for this step.
Step 5: trans-2,3-Dihydroxycinnamate <=> 2-Hydroxy-6-ketononatrienedioate. trans-2,3-Dihydroxycinnamate + Oxygen <=> 2-Hydroxy-6-ketononatrienedioate (R06788, EC 1.13.11.16). Catalysed by 2,3-dihydroxyphenylpropionate 1,2-dioxygenase: mphB (Avin_15050).
Step 6: 2-Hydroxy-6-ketononatrienedioate <=> 2-Hydroxy-2,4-pentadienoate. 2-Hydroxy-6-ketononatrienedioate + H2O <=> 2-Hydroxy-2,4-pentadienoate + Fumarate (R06789, EC 3.7.1.14). Catalysed by 2-hydroxy-6-oxonona-2,4-dienedioate hydrolase: mphC (Avin_15080).
Step 7: 2-Hydroxy-2,4-pentadienoate <=> 4-Hydroxy-2-oxopentanoate. Reaction R02601 (mhpD, Avin_42150, xylJ, lapE), as in step 5 of module M00569.
Step 8: 4-Hydroxy-2-oxopentanoate <=> Acetaldehyde. Reaction R00750 (xylK, mphE, Avin_42120, lapG), as in step 6 of module M00569.
Step 9: Acetaldehyde <=> Acetyl-CoA. Reaction R00228 (xylQ, mhpF, Avin_42130, lapF), as in step 7 of module M00569.

Ectoine biosynthesis, aspartate => ectoine (module M00033, partly present):
Step 1: L-Aspartate <=> 4-Phospho-L-aspartate. ATP + L-Aspartate <=> ADP + 4-Phospho-L-aspartate (R00480, EC 2.7.2.4). Catalysed by aspartate kinase: lysC (Avin_34450).
Step 2: 4-Phospho-L-aspartate <=> L-Aspartate 4-semialdehyde. L-Aspartate 4-semialdehyde + Orthophosphate + NADP+ <=> 4-Phospho-L-aspartate + NADPH + H+ (R02291, EC 1.2.1.11). Catalysed by aspartate-semialdehyde dehydrogenase: asd (Avin_34250).
Step 3: L-Aspartate 4-semialdehyde <=> L-2,4-Diaminobutanoate. L-Glutamate + L-Aspartate 4-semialdehyde <=> 2-Oxoglutarate + L-2,4-Diaminobutanoate (R06977, EC 2.6.1.76). Catalysed by diaminobutyrate-2-oxoglutarate transaminase: Avin_25640.
